EMBL GEMs Olsenella uli DSM 7084: Carbohydrates and related molecules
Organism: Olsenella uli DSM 7084
5 reactions and 2 genes.
The model file names no subsystems; reactions are grouped by the subsystem or pathway that their identifiers have in BiGG, VMH, KEGG or MetaCyc, so a group may be only a fragment of its pathway.

- H2O + Cellobiose → 2 D-Glucose in the extracellular space. Beta glucosidase  cellobiose (EC 3.2.1.21, 3.2.1.74), encoded by OLSU_RS03375 [WP_013251550_1].
- H2O + Alpha Methyl D glucoside → D-Glucose + Methanol in the extracellular space. Beta glucosidase  methyl alpha D glucoside (EC 3.2.1.21), encoded by OLSU_RS03375 [WP_013251550_1].
- H2O + Beta Methylglucoside → D-Glucose + Methanol in the extracellular space. Beta glucosidase (EC 3.2.1.21), encoded by OLSU_RS03375 [WP_013251550_1].
- 2 Glyoxylate + H+ → CO2 + 2 Hydroxy 3 oxopropanoate in the cytosol. Glyoxalate carboligase (EC 4.1.1.47), no gene assigned.
- (R)-Glycerate + NAD+ ⇌ H+ + NADH + 2 Hydroxy 3 oxopropanoate in the cytosol. 2 hydroxy 3 oxopropionate reductase  NAD (EC 1.1.1, 1.1.1.60), encoded by OLSU_RS07155 [WP_013252286_1].